Purine and Pyrimidine Biosynthesis in an organism or community that the file does not name
Subsystem of ModelinRefCondition_mercppyr_c (bgoli/cbmpy-dev), a genome-scale metabolic model of an organism or community that the file does not name. It holds 17 reactions.
The model file names no subsystems; reactions are grouped by the subsystem or pathway that their identifiers have in BiGG, VMH, KEGG or MetaCyc, so a group may be only a fragment of its pathway.

1. CTP synthase (glutamine), EC 6.3.4.2
   ATP + H2O + L-Glutamine + UTP -> ADP + 2 H+ + Phosphate + L-Glutamate + CTP  (cytosol)

2. aspartate carbamoyltransferase, EC 2.1.3.2
   L-Aspartate + Carbamoyl phosphate -> H+ + Phosphate + N-Carbamoyl-L-aspartate  (cytosol)

3. dihydroorotase, EC 3.5.2.3
   H2O + (S)-Dihydroorotate <-> H+ + N-Carbamoyl-L-aspartate  (cytosol)

4. adenylosuccinate lyase, EC 4.3.2.2
   (S)-2-[5-Amino-1-(5-phospho-D-ribosyl)imidazole-4-carboxamido]succinate <-> 5-Amino-1-(5-Phospho-D-ribosyl)imidazole-4-carboxamide + Fumarate  (cytosol)

5. phosphoribosylaminoimidazolecarboxamide formyltransferase, EC 2.1.2.3
   5-Amino-1-(5-Phospho-D-ribosyl)imidazole-4-carboxamide + 10-Formyltetrahydrofolate <-> 5-Formamido-1-(5-phospho-D-ribosyl)imidazole-4-carboxamide + 5,6,7,8-Tetrahydrofolate  (cytosol)

6. IMP cyclohydrolase, EC 2.1.2.3, 3.5.4.10
   H2O + IMP <-> 5-Formamido-1-(5-phospho-D-ribosyl)imidazole-4-carboxamide  (cytosol)

7. phosphoribosylglycinamide formyltransferase, EC 2.1.2.2
   10-Formyltetrahydrofolate + N1-(5-Phospho-D-ribosyl)glycinamide <-> H+ + 5,6,7,8-Tetrahydrofolate + N2-Formyl-N1-(5-phospho-D-ribosyl)glycinamide  (cytosol)

8. phosphoribosylformylglycinamidine synthase, EC 6.3.5.3
   ATP + H2O + L-Glutamine + N2-Formyl-N1-(5-phospho-D-ribosyl)glycinamide -> ADP + H+ + Phosphate + L-Glutamate + 2-(Formamido)-N1-(5-phospho-D-ribosyl)acetamidine  (cytosol)

9. phosphoribosylaminoimidazole synthase, EC 6.3.3.1
   ATP + 2-(Formamido)-N1-(5-phospho-D-ribosyl)acetamidine -> ADP + 2 H+ + Phosphate + 5-amino-1-(5-phospho-D-ribosyl)imidazole  (cytosol)

10. adenylsuccinate lyase, EC 4.3.2.2
   N6-(1,2-Dicarboxyethyl)-AMP <-> AMP + Fumarate  (cytosol)

11. IMP dehydrogenase, EC 1.1.1.205
   NAD+ + H2O + IMP -> H+ + NADH + Xanthosine 5'-phosphate  (cytosol)

12. GMP synthase, EC 6.3.5.2
   ATP + Ammonium + Xanthosine 5'-phosphate -> 2 H+ + Diphosphate + AMP + GMP  (cytosol)

13. GMP synthase, EC 6.3.5.2
   ATP + H2O + L-Glutamine + Xanthosine 5'-phosphate -> 2 H+ + Diphosphate + L-Glutamate + AMP + GMP  (cytosol)

14. adenylosuccinate synthase, EC 6.3.4.4
   GTP + L-Aspartate + IMP -> 2 H+ + Phosphate + N6-(1,2-Dicarboxyethyl)-AMP + GDP  (cytosol)

15. orotidine-5'-phosphate decarboxylase, EC 4.1.1.23
   H+ + Orotidine 5'-phosphate -> CO2 + UMP  (cytosol)

16. orotate phosphoribosyltransferase, EC 2.4.2.10
   Diphosphate + Orotidine 5'-phosphate <-> 5-Phospho-alpha-D-ribose 1-diphosphate + Orotate  (cytosol)

17. glutamine phosphoribosyldiphosphate amidotransferase, EC 2.4.2.14
   H2O + L-Glutamine + 5-Phospho-alpha-D-ribose 1-diphosphate -> Diphosphate + L-Glutamate + 5-Phospho-beta-D-ribosylamine  (cytosol)